MEint283_SEED_model (celawson87/reverseEcology): Phenylalanine, tyrosine and tryptophan biosynthesis
Organism: an organism or community that the file does not name
13 reactions and 12 genes.
The model file names no subsystems; reactions are grouped by the subsystem or pathway that their identifiers have in BiGG, VMH, KEGG or MetaCyc, so a group may be only a fragment of its pathway.

1. Phosphoenolpyruvate:D-erythrose-4-phosphate (rxn01332_c0), EC 2.5.1.54
   D-Erythrose4-phosphate + H2O + Phosphoenolpyruvate -> DAHP + H+ + Phosphate  (cytosol_0)
   Genes: unknown genes and kb|g.261688.CDS.84

2. 2-Dehydro-3-deoxy-D-arabino-heptonate 7-phosphate phosphate-lyase (rxn02212_c0), EC 4.6.1.3
   DAHP -> H+ + 5-Dehydroquinate + Phosphate  (cytosol_0)
   Genes: kb|g.261688.CDS.194

3. 3-Dehydroquinate hydro-lyase (rxn02213_c0), EC 4.2.1.10
   5-Dehydroquinate -> H2O + 3-Dehydroshikimate  (cytosol_0)
   Genes: kb|g.261688.CDS.195

4. Shikimate:NADP+ 5-oxidoreductase (rxn01740_c0), EC 1.1.1.25
   NADP + Shikimate <-> H+ + 3-Dehydroshikimate + NADPH  (cytosol_0)
   Genes: kb|g.261688.CDS.190

5. 1-(2-Carboxyphenylamino)-1-deoxy-D-ribulose-5-phosphate (rxn02507_c0), EC 4.1.1.48
   H+ + 1-(2-carboxyphenylamino)-1-deoxyribulose 5-phosphate -> Indoleglycerol phosphate + H2O + CO2  (cytosol_0)
   Genes: kb|g.261688.CDS.339

6. (1S,2R)-1-C-(indol-3-yl)glycerol 3-phosphate (rxn01682_c0), EC 4.2.1.20
   Indoleglycerol phosphate <-> Glyceraldehyde3-phosphate + indol  (cytosol_0)
   Genes: kb|g.261688.CDS.337 and kb|g.261688.CDS.338

7. L-Serine hydro-lyase (adding indoleglycerol-phosphate) (rxn00474_c0), EC 4.2.1.20
   indol + L-Serine -> L-Tryptophan + H2O  (cytosol_0)
   Genes: kb|g.261688.CDS.337 and kb|g.261688.CDS.338

8. Prephenate hydro-lyase (decarboxylating) (rxn01000_c0), EC 4.2.1.91
   Prephenate + H+ -> H2O + CO2 + Phenylpyruvate  (cytosol_0)
   Genes: kb|g.261688.CDS.315

9. Phosphoenolpyruvate:3-phosphoshikimate (rxn02476_c0), EC 2.5.1.19
   3-phosphoshikimate + Phosphoenolpyruvate <-> 5-O--1-Carboxyvinyl-3-phosphoshikimate + H+ + Phosphate  (cytosol_0)
   Genes: kb|g.261688.CDS.162

10. 5-O-(1-Carboxyvinyl)-3-phosphoshikimate phosphate-lyase (rxn01255_c0), EC 4.2.3.5
   5-O--1-Carboxyvinyl-3-phosphoshikimate -> H+ + Phosphate + Chorismate  (cytosol_0)
   Genes: kb|g.261688.CDS.192

11. Chorismate pyruvate-lyase (amino-accepting) (rxn00726_c0), EC 4.1.3.27
   NH3 + Chorismate -> H+ + Pyruvate + H2O + Anthranilate  (cytosol_0)
   Genes: unknown gene and kb|g.261688.CDS.341

12. N-(5-Phospho-D-ribosyl)anthranilate:pyrophosphate (rxn00791_c0), EC 2.4.2.18
   Anthranilate + PRPP -> N-5-phosphoribosyl-anthranilate + PPi  (cytosol_0)
   Genes: kb|g.261688.CDS.454

13. Chorismate pyruvate-lyase (amino-accepting) (rxn00727_c0), EC 4.1.3.27
   L-Glutamine + Chorismate -> H+ + Pyruvate + L-Glutamate + Anthranilate  (cytosol_0)
   Genes: unknown gene and kb|g.261688.CDS.341